A KEGG organism pathway
Organism: Burkholderia sp. PAMC 26561 (Prokaryotes > Bacteria > Betaproteobacteria > Burkholderia)
Genes are placed on KEGG's reference pathway by orthology. The organism may not use every step.

## Genes
AXG89_01915: glycosyltransferase WbuB [K03208]
AXG89_01905: colanic acid biosynthesis acetyltransferase [K03818; EC 2.3.1.-]
AXG89_11585: serine acetyltransferase [K00640; EC 2.3.1.30]
AXG89_18530: serine acetyltransferase [K00640; EC 2.3.1.30]

Name of this pathway: Exopolysaccharide biosynthesis - Burkholderia sp. PAMC 26561
KEGG pathway bum00543
Class: Metabolism > Glycan biosynthesis and metabolism
